One subsystem of iECs_1301 (pascalaldo/bigg_models_data), a genome-scale metabolic model of an organism or community that the file does not name: 246 reactions and 24 genes (part 2 of 2).

125. 2-acyl-glycerophospho-glycerol acyltransferase (n-C18:1)
   2-Acyl-sn-glycero-3-phosphoglycerol (n-C18:1) + octadecenoate (n-C18:1) + ATP → AMP + Phosphatidylglycerol (dioctadec-11-enoyl, n-C18:1) + Diphosphate  (cytosol)
   Genes: ECs3693

126. aldose reductase (acetol)
   NADH + H+ + Acetol → (R)-Propane-1,2-diol + NAD+  (cytosol)
   Genes: ECs4874

127. Glycerophosphodiester phosphodiesterase (Glycerophosphocholine), EC 3.1.4.2, 3.1.4.46
   sn-Glycero-3-phosphocholine + H2O → Glycerol 3-phosphate + Choline + H+  (cytosol)
   Genes: ECs4295

128. Glycerophosphodiester phosphodiesterase (Glycerophosphocholine), EC 3.1.4.2, 3.1.4.46
   H2O + sn-Glycero-3-phosphocholine → Choline + Glycerol 3-phosphate + H+  (periplasm)
   Genes: ECs3124

129. Glycerophosphodiester phosphodiesterase (Glycerophosphoserine), EC 3.1.4.46
   Glycerophosphoserine + H2O → Glycerol 3-phosphate + H+ + L-Serine  (cytosol)
   Genes: ECs4295

130. Glycerophosphodiester phosphodiesterase (Glycerophosphoserine), EC 3.1.4.46
   H2O + Glycerophosphoserine → L-Serine + Glycerol 3-phosphate + H+  (periplasm)
   Genes: ECs3124

131. Glycerophosphodiester phosphodiesterase (Glycerophosphoinositol), EC 3.1.4.44
   sn-Glycero-3-phospho-1-inositol + H2O → myo-Inositol + H+ + Glycerol 3-phosphate  (cytosol)
   Genes: ECs4295

132. Glycerophosphodiester phosphodiesterase (Glycerophosphoinositol), EC 3.1.4.44
   sn-Glycero-3-phospho-1-inositol + H2O → Glycerol 3-phosphate + myo-Inositol + H+  (periplasm)
   Genes: ECs3124

133. Lysophospholipase L2 (2-acylglycerophosphotidate, n-C12:0), EC 3.1.1.5
   2-dodecanoyl-sn-glycerol 3-phosphate + H2O → Dodecanoate (n-C12:0) + Glycerol 3-phosphate + 2 H+  (cytosol)
   Genes: ECs4755

134. Lysophospholipase L2 (2-acylglycerophosphotidate, n-C14:0), EC 3.1.1.5
   H2O + 2-tetradecanoyl-sn-glycerol 3-phosphate → tetradecanoate (n-C14:0) + 2 H+ + Glycerol 3-phosphate  (cytosol)
   Genes: ECs4755

135. Lysophospholipase L2 (2-acylglycerophosphotidate, n-C14:1), EC 3.1.1.5
   2-tetradec-7-enoyl-sn-glycerol 3-phosphate + H2O → tetradecenoate (n-C14:1) + Glycerol 3-phosphate + 2 H+  (cytosol)
   Genes: ECs4755

136. Lysophospholipase L2 (2-acylglycerophosphotidate, n-C16:0), EC 3.1.1.5
   2-hexadecanoyl-sn-glycerol 3-phosphate + H2O → Glycerol 3-phosphate + 2 H+ + Hexadecanoate (n-C16:0)  (cytosol)
   Genes: ECs4755

137. Lysophospholipase L2 (2-acylglycerophosphotidate, n-C16:1)
   2-hexadec-9-enoyl-sn-glycerol 3-phosphate + H2O → Glycerol 3-phosphate + Hexadecenoate (n-C16:1) + 2 H+  (cytosol)
   Genes: ECs4755

138. Lysophospholipase L2 (2-acylglycerophosphotidate, n-C18:0), EC 3.1.1.5
   2-octadecanoyl-sn-glycerol 3-phosphate + H2O → Glycerol 3-phosphate + 2 H+ + octadecanoate (n-C18:0)  (cytosol)
   Genes: ECs4755

139. Lysophospholipase L2 (2-acylglycerophosphotidate, n-C18:1)
   2-octadec-11-enoyl-sn-glycerol 3-phosphate + H2O → Glycerol 3-phosphate + 2 H+ + octadecenoate (n-C18:1)  (cytosol)
   Genes: ECs4755

140. Lysophospholipase L2 (2-acylglycerophosphoethanolamine, n-C12:0)
   2-Acyl-sn-glycero-3-phosphoethanolamine (n-C12:0) + H2O → Dodecanoate (n-C12:0) + sn-Glycero-3-phosphoethanolamine + H+  (cytosol)
   Genes: ECs4755

141. Lysophospholipase L2 (2-acylglycerophosphoethanolamine, n-C14:0)
   2-Acyl-sn-glycero-3-phosphoethanolamine (n-C14:0) + H2O → sn-Glycero-3-phosphoethanolamine + tetradecanoate (n-C14:0) + H+  (cytosol)
   Genes: ECs4755

142. Lysophospholipase L2 (2-acylglycerophosphoethanolamine, n-C14:1)
   2-Acyl-sn-glycero-3-phosphoethanolamine (n-C14:1) + H2O → tetradecenoate (n-C14:1) + sn-Glycero-3-phosphoethanolamine + H+  (cytosol)
   Genes: ECs4755

143. Lysophospholipase L2 (2-acylglycerophosphoethanolamine, n-C16:0), EC 3.1.1.5
   2-Acyl-sn-glycero-3-phosphoethanolamine (n-C16:0) + H2O → sn-Glycero-3-phosphoethanolamine + H+ + Hexadecanoate (n-C16:0)  (cytosol)
   Genes: ECs4755

144. Lysophospholipase L2 (2-acylglycerophosphoethanolamine, n-C16:1)
   2-Acyl-sn-glycero-3-phosphoethanolamine (n-C16:1) + H2O → sn-Glycero-3-phosphoethanolamine + Hexadecenoate (n-C16:1) + H+  (cytosol)
   Genes: ECs4755

145. Lysophospholipase L2 (2-acylglycerophosphoethanolamine, n-C18:0), EC 3.1.1.5
   2-Acyl-sn-glycero-3-phosphoethanolamine (n-C18:0) + H2O → sn-Glycero-3-phosphoethanolamine + H+ + octadecanoate (n-C18:0)  (cytosol)
   Genes: ECs4755

146. Lysophospholipase L2 (2-acylglycerophosphoethanolamine, n-C18:1)
   2-Acyl-sn-glycero-3-phosphoethanolamine (n-C18:1) + H2O → octadecenoate (n-C18:1) + sn-Glycero-3-phosphoethanolamine + H+  (cytosol)
   Genes: ECs4755

147. Lysophospholipase L2 (2-acylglycerophosphoglycerol, n-C12:0)
   2-Acyl-sn-glycero-3-phosphoglycerol (n-C12:0) + H2O → Glycerophosphoglycerol + Dodecanoate (n-C12:0) + H+  (cytosol)
   Genes: ECs4755

148. Lysophospholipase L2 (2-acylglycerophosphoglycerol, n-C14:0)
   2-Acyl-sn-glycero-3-phosphoglycerol (n-C14:0) + H2O → Glycerophosphoglycerol + tetradecanoate (n-C14:0) + H+  (cytosol)
   Genes: ECs4755

149. Lysophospholipase L2 (2-acylglycerophosphoglycerol, n-C14:1)
   2-Acyl-sn-glycero-3-phosphoglycerol (n-C14:1) + H2O → Glycerophosphoglycerol + tetradecenoate (n-C14:1) + H+  (cytosol)
   Genes: ECs4755

150. Lysophospholipase L2 (2-acylglycerophosphoglycerol, n-C16:0)
   2-Acyl-sn-glycero-3-phosphoglycerol (n-C16:0) + H2O → Glycerophosphoglycerol + H+ + Hexadecanoate (n-C16:0)  (cytosol)
   Genes: ECs4755

151. Lysophospholipase L2 (2-acylglycerophosphoglycerol, n-C16:1)
   2-Acyl-sn-glycero-3-phosphoglycerol (n-C16:1) + H2O → Glycerophosphoglycerol + Hexadecenoate (n-C16:1) + H+  (cytosol)
   Genes: ECs4755

152. Lysophospholipase L2 (2-acylglycerophosphoglycerol, n-C18:0)
   2-Acyl-sn-glycero-3-phosphoglycerol (n-C18:0) + H2O → Glycerophosphoglycerol + H+ + octadecanoate (n-C18:0)  (cytosol)
   Genes: ECs4755

153. Lysophospholipase L2 (2-acylglycerophosphoglycerol, n-C18:1)
   2-Acyl-sn-glycero-3-phosphoglycerol (n-C18:1) + H2O → Glycerophosphoglycerol + H+ + octadecenoate (n-C18:1)  (cytosol)
   Genes: ECs4755

154. phosphatidylglycerol phosphate phosphatase (periplasm, n-C14:0), EC 3.1.3.27
   H2O + Phosphatidylglycerophosphate (didodecanoyl, n-C12:0) → Phosphate + Phosphatidylglycerol (didodecanoyl, n-C12:0)  (periplasm)
   Genes: ECs0471 or ECs1851

155. cardiolipin synthase (periplasmic, n-C12:0)
   2 Phosphatidylglycerol (didodecanoyl, n-C12:0) ⇌ Glycerol + cardiolipin (tetradodecanoyl, n-C12:0)  (periplasm)
   Genes: ECs0867 or ECs1749

156. cardiolipin hydrolase (periplasm, n-C12:0)
   cardiolipin (tetradodecanoyl, n-C12:0) + H2O → 1,2-didodecanoyl-sn-glycerol 3-phosphate + Phosphatidylglycerol (didodecanoyl, n-C12:0) + H+  (periplasm)

157. Phosphatidate phosphatase (periplasmic, n-C12:0)
   H2O + 1,2-didodecanoyl-sn-glycerol 3-phosphate → Phosphate + 1,2-Diacyl-sn-glycerol (didodecanoyl, n-C12:0)  (periplasm)
   Genes: ECs1851

158. Phospholipase A1 (phosphatidate, n-C12:0) (periplasm), EC 3.1.1.32
   1,2-didodecanoyl-sn-glycerol 3-phosphate + H2O → 2-dodecanoyl-sn-glycerol 3-phosphate + Dodecanoate (n-C12:0)  (periplasm)
   Genes: ECs4751

159. Phospholipase A2 (phosphatidate, n-C12:0) (periplasm), EC 3.1.1.4
   1,2-didodecanoyl-sn-glycerol 3-phosphate + H2O → 1-dodecanoyl-sn-glycerol 3-phosphate + Dodecanoate (n-C12:0) + H+  (periplasm)
   Genes: ECs4751

160. Lysophospholipase L1 (2-acylglycerophosphotidate, n-C12:0) (periplasm), EC 3.1.1.5
   H2O + 1-dodecanoyl-sn-glycerol 3-phosphate → Glycerol 3-phosphate + Dodecanoate (n-C12:0) + H+  (periplasm)
   Genes: ECs0558

161. Phospholipase A1 (phosphatidylglycerol, n-C12:0) (periplasm)
   H2O + Phosphatidylglycerol (didodecanoyl, n-C12:0) → 2-Acyl-sn-glycero-3-phosphoglycerol (n-C12:0) + Dodecanoate (n-C12:0) + H+  (periplasm)
   Genes: ECs4751

162. Phospholipase A2 (phosphatidylglycerol, n-C12:0) (periplasm)
   H2O + Phosphatidylglycerol (didodecanoyl, n-C12:0) → 1-Acyl-sn-glycero-3-phosphoglycerol (n-C12:0) + Dodecanoate (n-C12:0) + H+  (periplasm)
   Genes: ECs4751

163. Lysophospholipase L1 (2-acylglycerophosphoglycerol, n-C12:0) (periplasm)
   H2O + 1-Acyl-sn-glycero-3-phosphoglycerol (n-C12:0) → H+ + Glycerophosphoglycerol + Dodecanoate (n-C12:0)  (periplasm)
   Genes: ECs0558

164. Glycerophosphodiester phosphodiesterase (Glycerophosphoglycerol), EC 3.1.4.46
   H2O + Glycerophosphoglycerol → Glycerol + Glycerol 3-phosphate + H+  (periplasm)
   Genes: ECs3124

165. cardiolipin synthase (periplasmic, n-C14:0)
   2 Phosphatidylglycerol (ditetradecanoyl, n-C14:0) ⇌ Glycerol + cardiolipin (tetratetradecanoyl, n-C14:0)  (periplasm)
   Genes: ECs1749 or ECs0867

166. cardiolipin hydrolase (periplasm, n-C14:0)
   cardiolipin (tetratetradecanoyl, n-C14:0) + H2O → Phosphatidylglycerol (ditetradecanoyl, n-C14:0) + 1,2-ditetradecanoyl-sn-glycerol 3-phosphate + H+  (periplasm)

167. Phosphatidate phosphatase (periplasmic, n-C14:0)
   H2O + 1,2-ditetradecanoyl-sn-glycerol 3-phosphate → Phosphate + 1,2-Diacyl-sn-glycerol (ditetradecanoyl, n-C14:0)  (periplasm)
   Genes: ECs1851

168. Phospholipase A1 (phosphatidate, n-C14:0) (periplasm), EC 3.1.1.32
   H2O + 1,2-ditetradecanoyl-sn-glycerol 3-phosphate → 2-tetradecanoyl-sn-glycerol 3-phosphate + tetradecanoate (n-C14:0)  (periplasm)
   Genes: ECs4751

169. Phospholipase A2 (phosphatidate, n-C14:0) (periplasm), EC 3.1.1.4
   H2O + 1,2-ditetradecanoyl-sn-glycerol 3-phosphate → tetradecanoate (n-C14:0) + 1-tetradecanoyl-sn-glycerol 3-phosphate + H+  (periplasm)
   Genes: ECs4751

170. Lysophospholipase L1 (2-acylglycerophosphotidate, n-C14:0) (periplasm), EC 3.1.1.5
   H2O + 1-tetradecanoyl-sn-glycerol 3-phosphate → tetradecanoate (n-C14:0) + Glycerol 3-phosphate + H+  (periplasm)
   Genes: ECs0558

171. Phospholipase A1 (phosphatidylglycerol, n-C14:0) (periplasm)
   H2O + Phosphatidylglycerol (ditetradecanoyl, n-C14:0) → 2-Acyl-sn-glycero-3-phosphoglycerol (n-C14:0) + tetradecanoate (n-C14:0) + H+  (periplasm)
   Genes: ECs4751

172. Phospholipase A2 (phosphatidylglycerol, n-C14:0) (periplasm)
   H2O + Phosphatidylglycerol (ditetradecanoyl, n-C14:0) → tetradecanoate (n-C14:0) + 1-Acyl-sn-glycero-3-phosphoglycerol (n-C14:0) + H+  (periplasm)
   Genes: ECs4751

173. Lysophospholipase L1 (2-acylglycerophosphoglycerol, n-C14:0) (periplasm)
   1-Acyl-sn-glycero-3-phosphoglycerol (n-C14:0) + H2O → tetradecanoate (n-C14:0) + Glycerophosphoglycerol + H+  (periplasm)
   Genes: ECs0558

174. cardiolipin synthase (periplasmic, n-C14:1)
   2 Phosphatidylglycerol (ditetradec-7-enoyl, n-C14:1) ⇌ cardiolipin (tetratetradec-7-enoyl, n-C14:1) + Glycerol  (periplasm)
   Genes: ECs0867 or ECs1749

175. cardiolipin hydrolase (periplasm, n-C14:1)
   cardiolipin (tetratetradec-7-enoyl, n-C14:1) + H2O → 1,2-ditetradec-7-enoyl-sn-glycerol 3-phosphate + Phosphatidylglycerol (ditetradec-7-enoyl, n-C14:1) + H+  (periplasm)

176. Phosphatidate phosphatase (periplasmic, n-C14:1)
   H2O + 1,2-ditetradec-7-enoyl-sn-glycerol 3-phosphate → Phosphate + 1,2-Diacyl-sn-glycerol (ditetradec-7-enoyl, n-C14:1)  (periplasm)
   Genes: ECs1851

177. Phospholipase A1 (phosphatidate, n-C14:1) (periplasm), EC 3.1.1.32
   1,2-ditetradec-7-enoyl-sn-glycerol 3-phosphate + H2O → tetradecenoate (n-C14:1) + 2-tetradec-7-enoyl-sn-glycerol 3-phosphate  (periplasm)
   Genes: ECs4751

178. Phospholipase A2 (phosphatidate, n-C14:1) (periplasm), EC 3.1.1.4
   1,2-ditetradec-7-enoyl-sn-glycerol 3-phosphate + H2O → tetradecenoate (n-C14:1) + 1-tetradec-7-enoyl-sn-glycerol 3-phosphate + H+  (periplasm)
   Genes: ECs4751

179. Lysophospholipase L1 (2-acylglycerophosphotidate, n-C14:1) (periplasm), EC 3.1.1.5
   H2O + 1-tetradec-7-enoyl-sn-glycerol 3-phosphate → tetradecenoate (n-C14:1) + Glycerol 3-phosphate + H+  (periplasm)
   Genes: ECs0558

180. Phospholipase A1 (phosphatidylglycerol, n-C14:1) (periplasm)
   H2O + Phosphatidylglycerol (ditetradec-7-enoyl, n-C14:1) → 2-Acyl-sn-glycero-3-phosphoglycerol (n-C14:1) + tetradecenoate (n-C14:1) + H+  (periplasm)
   Genes: ECs4751

181. Phospholipase A2 (phosphatidylglycerol, n-C14:1) (periplasm)
   H2O + Phosphatidylglycerol (ditetradec-7-enoyl, n-C14:1) → tetradecenoate (n-C14:1) + 1-Acyl-sn-glycero-3-phosphoglycerol (n-C14:1) + H+  (periplasm)
   Genes: ECs4751

182. Lysophospholipase L1 (2-acylglycerophosphoglycerol, n-C14:1) (periplasm)
   1-Acyl-sn-glycero-3-phosphoglycerol (n-C14:1) + H2O → tetradecenoate (n-C14:1) + Glycerophosphoglycerol + H+  (periplasm)
   Genes: ECs0558

183. cardiolipin synthase (periplasmic, n-C16:0)
   2 Phosphatidylglycerol (dihexadecanoyl, n-C16:0) ⇌ cardiolipin (tetrahexadecanoyl, n-C16:0) + Glycerol  (periplasm)
   Genes: ECs0867 or ECs1749

184. cardiolipin hydrolase (periplasm, n-C16:0)
   H2O + cardiolipin (tetrahexadecanoyl, n-C16:0) → 1,2-dihexadecanoyl-sn-glycerol 3-phosphate + H+ + Phosphatidylglycerol (dihexadecanoyl, n-C16:0)  (periplasm)

185. Phosphatidate phosphatase (periplasmic, n-C16:0), EC 3.1.3.4
   H2O + 1,2-dihexadecanoyl-sn-glycerol 3-phosphate → 1,2-Diacyl-sn-glycerol (dihexadecanoyl, n-C16:0) + Phosphate  (periplasm)
   Genes: ECs1851

186. Phospholipase A1 (phosphatidate, n-C16:0) (periplasm), EC 3.1.1.32
   H2O + 1,2-dihexadecanoyl-sn-glycerol 3-phosphate → Hexadecanoate (n-C16:0) + 2-hexadecanoyl-sn-glycerol 3-phosphate  (periplasm)
   Genes: ECs4751

187. Phospholipase A2 (phosphatidate, n-C16:0) (periplasm), EC 3.1.1.4
   H2O + 1,2-dihexadecanoyl-sn-glycerol 3-phosphate → 1-hexadecanoyl-sn-glycerol 3-phosphate + Hexadecanoate (n-C16:0) + H+  (periplasm)
   Genes: ECs4751

188. Lysophospholipase L1 (2-acylglycerophosphotidate, n-C16:0) (periplasm), EC 3.1.1.5
   1-hexadecanoyl-sn-glycerol 3-phosphate + H2O → Glycerol 3-phosphate + Hexadecanoate (n-C16:0) + H+  (periplasm)
   Genes: ECs0558

189. Phospholipase A1 (phosphatidylglycerol, n-C16:0) (periplasm)
   H2O + Phosphatidylglycerol (dihexadecanoyl, n-C16:0) → 2-Acyl-sn-glycero-3-phosphoglycerol (n-C16:0) + Hexadecanoate (n-C16:0) + H+  (periplasm)
   Genes: ECs4751

190. Phospholipase A2 (phosphatidylglycerol, n-C16:0) (periplasm)
   H2O + Phosphatidylglycerol (dihexadecanoyl, n-C16:0) → Hexadecanoate (n-C16:0) + 1-Acyl-sn-glycero-3-phosphoglycerol (n-C16:0) + H+  (periplasm)
   Genes: ECs4751

191. Lysophospholipase L1 (2-acylglycerophosphoglycerol, n-C16:0) (periplasm)
   H2O + 1-Acyl-sn-glycero-3-phosphoglycerol (n-C16:0) → Hexadecanoate (n-C16:0) + Glycerophosphoglycerol + H+  (periplasm)
   Genes: ECs0558

192. cardiolipin synthase (periplasmic, n-C16:1)
   2 Phosphatidylglycerol (dihexadec-9-enoyl, n-C16:1) ⇌ cardiolipin (tetrahexadec-9-enoyl, n-C16:1) + Glycerol  (periplasm)
   Genes: ECs1749 or ECs0867

193. cardiolipin hydrolase (periplasm, n-C16:1)
   cardiolipin (tetrahexadec-9-enoyl, n-C16:1) + H2O → Phosphatidylglycerol (dihexadec-9-enoyl, n-C16:1) + 1,2-dihexadec-9-enoyl-sn-glycerol 3-phosphate + H+  (periplasm)

194. Phosphatidate phosphatase (periplasmic, n-C16:1)
   H2O + 1,2-dihexadec-9-enoyl-sn-glycerol 3-phosphate → Phosphate + 1,2-Diacyl-sn-glycerol (dihexadec-9-enoyl, n-C16:1)  (periplasm)
   Genes: ECs1851

195. Phospholipase A1 (phosphatidate, n-C16:1) (periplasm)
   H2O + 1,2-dihexadec-9-enoyl-sn-glycerol 3-phosphate → Hexadecenoate (n-C16:1) + 2-hexadec-9-enoyl-sn-glycerol 3-phosphate  (periplasm)
   Genes: ECs4751

196. Phospholipase A2 (phosphatidate, n-C16:1) (periplasm)
   H2O + 1,2-dihexadec-9-enoyl-sn-glycerol 3-phosphate → Hexadecenoate (n-C16:1) + 1-hexadec-9-enoyl-sn-glycerol 3-phosphate + H+  (periplasm)
   Genes: ECs4751

197. Lysophospholipase L1 (2-acylglycerophosphotidate, n-C16:1) (periplasm)
   H2O + 1-hexadec-9-enoyl-sn-glycerol 3-phosphate → Hexadecenoate (n-C16:1) + Glycerol 3-phosphate + H+  (periplasm)
   Genes: ECs0558

198. Phospholipase A1 (phosphatidylglycerol, n-C16:1) (periplasm)
   H2O + Phosphatidylglycerol (dihexadec-9-enoyl, n-C16:1) → Hexadecenoate (n-C16:1) + 2-Acyl-sn-glycero-3-phosphoglycerol (n-C16:1) + H+  (periplasm)
   Genes: ECs4751

199. Phospholipase A2 (phosphatidylglycerol, n-C16:1) (periplasm)
   H2O + Phosphatidylglycerol (dihexadec-9-enoyl, n-C16:1) → Hexadecenoate (n-C16:1) + 1-Acyl-sn-glycero-3-phosphoglycerol (n-C16:1) + H+  (periplasm)
   Genes: ECs4751

200. Lysophospholipase L1 (2-acylglycerophosphoglycerol, n-C16:1) (periplasm)
   H2O + 1-Acyl-sn-glycero-3-phosphoglycerol (n-C16:1) → Hexadecenoate (n-C16:1) + Glycerophosphoglycerol + H+  (periplasm)
   Genes: ECs0558

201. cardiolipin synthase (periplasmic, n-C18:0)
   2 Phosphatidylglycerol (dioctadecanoyl, n-C18:0) ⇌ Glycerol + cardiolipin (tetraoctadecanoyl, n-C18:0)  (periplasm)
   Genes: ECs0867 or ECs1749

202. cardiolipin hydrolase (periplasm, n-C18:0)
   H2O + cardiolipin (tetraoctadecanoyl, n-C18:0) → 1,2-dioctadecanoyl-sn-glycerol 3-phosphate + Phosphatidylglycerol (dioctadecanoyl, n-C18:0) + H+  (periplasm)

203. Phosphatidate phosphatase (periplasmic, n-C18:0)
   H2O + 1,2-dioctadecanoyl-sn-glycerol 3-phosphate → Phosphate + 1,2-Diacyl-sn-glycerol (dioctadecanoyl, n-C18:0)  (periplasm)
   Genes: ECs1851

204. Phospholipase A1 (phosphatidate, n-C18:0) (periplasm), EC 3.1.1.32
   H2O + 1,2-dioctadecanoyl-sn-glycerol 3-phosphate → 2-octadecanoyl-sn-glycerol 3-phosphate + octadecanoate (n-C18:0)  (periplasm)
   Genes: ECs4751

205. Phospholipase A2 (phosphatidate, n-C18:0) (periplasm), EC 3.1.1.4
   H2O + 1,2-dioctadecanoyl-sn-glycerol 3-phosphate → 1-octadecanoyl-sn-glycerol 3-phosphate + octadecanoate (n-C18:0) + H+  (periplasm)
   Genes: ECs4751

206. Lysophospholipase L1 (2-acylglycerophosphotidate, n-C18:0) (periplasm), EC 3.1.1.5
   1-octadecanoyl-sn-glycerol 3-phosphate + H2O → octadecanoate (n-C18:0) + Glycerol 3-phosphate + H+  (periplasm)
   Genes: ECs0558

207. Phospholipase A1 (phosphatidylglycerol, n-C18:0) (periplasm)
   H2O + Phosphatidylglycerol (dioctadecanoyl, n-C18:0) → 2-Acyl-sn-glycero-3-phosphoglycerol (n-C18:0) + H+ + octadecanoate (n-C18:0)  (periplasm)
   Genes: ECs4751

208. Phospholipase A2 (phosphatidylglycerol, n-C18:0) (periplasm)
   H2O + Phosphatidylglycerol (dioctadecanoyl, n-C18:0) → 1-Acyl-sn-glycero-3-phosphoglycerol (n-C18:0) + octadecanoate (n-C18:0) + H+  (periplasm)
   Genes: ECs4751

209. Lysophospholipase L1 (2-acylglycerophosphoglycerol, n-C18:0) (periplasm)
   H2O + 1-Acyl-sn-glycero-3-phosphoglycerol (n-C18:0) → octadecanoate (n-C18:0) + Glycerophosphoglycerol + H+  (periplasm)
   Genes: ECs0558

210. cardiolipin synthase (periplasmic, n-C18:1)
   2 Phosphatidylglycerol (dioctadec-11-enoyl, n-C18:1) ⇌ cardiolipin (tetraoctadec-11-enoyl, n-C18:1) + Glycerol  (periplasm)
   Genes: ECs0867 or ECs1749

211. cardiolipin hydrolase (periplasm, n-C18:1)
   H2O + cardiolipin (tetraoctadec-11-enoyl, n-C18:1) → 1,2-dioctadec-11-enoyl-sn-glycerol 3-phosphate + Phosphatidylglycerol (dioctadec-11-enoyl, n-C18:1) + H+  (periplasm)

212. Phosphatidate phosphatase (periplasmic, n-C18:1)
   H2O + 1,2-dioctadec-11-enoyl-sn-glycerol 3-phosphate → Phosphate + 1,2-Diacyl-sn-glycerol (dioctadec-11-enoyl, n-C18:1)  (periplasm)
   Genes: ECs1851

213. Phospholipase A1 (phosphatidate, n-C18:1) (periplasm)
   H2O + 1,2-dioctadec-11-enoyl-sn-glycerol 3-phosphate → octadecenoate (n-C18:1) + 2-octadec-11-enoyl-sn-glycerol 3-phosphate  (periplasm)
   Genes: ECs4751

214. Phospholipase A2 (phosphatidate, n-C18:1) (periplasm)
   H2O + 1,2-dioctadec-11-enoyl-sn-glycerol 3-phosphate → octadecenoate (n-C18:1) + 1-octadec-11-enoyl-sn-glycerol 3-phosphate + H+  (periplasm)
   Genes: ECs4751

215. Lysophospholipase L1 (2-acylglycerophosphotidate, n-C18:1) (periplasm)
   H2O + 1-octadec-11-enoyl-sn-glycerol 3-phosphate → octadecenoate (n-C18:1) + Glycerol 3-phosphate + H+  (periplasm)
   Genes: ECs0558

216. Phospholipase A1 (phosphatidylglycerol, n-C18:1) (periplasm)
   H2O + Phosphatidylglycerol (dioctadec-11-enoyl, n-C18:1) → octadecenoate (n-C18:1) + 2-Acyl-sn-glycero-3-phosphoglycerol (n-C18:1) + H+  (periplasm)
   Genes: ECs4751

217. Phospholipase A2 (phosphatidylglycerol, n-C18:1) (periplasm)
   H2O + Phosphatidylglycerol (dioctadec-11-enoyl, n-C18:1) → 1-Acyl-sn-glycero-3-phosphoglycerol (n-C18:1) + octadecenoate (n-C18:1) + H+  (periplasm)
   Genes: ECs4751

218. Lysophospholipase L1 (2-acylglycerophosphoglycerol, n-C18:1) (periplasm)
   1-Acyl-sn-glycero-3-phosphoglycerol (n-C18:1) + H2O → octadecenoate (n-C18:1) + Glycerophosphoglycerol + H+  (periplasm)
   Genes: ECs0558

219. phosphatidylglycerol phosphate phosphatase (periplasm, n-C14:0)
   H2O + Phosphatidylglycerophosphate (ditetradecanoyl, n-C14:0) → Phosphatidylglycerol (ditetradecanoyl, n-C14:0) + Phosphate  (periplasm)
   Genes: ECs0471 or ECs1851

220. phosphatidylglycerol phosphate phosphatase (periplasm, n-C14:1)
   H2O + Phosphatidylglycerophosphate (ditetradec-7-enoyl, n-C14:1) → Phosphatidylglycerol (ditetradec-7-enoyl, n-C14:1) + Phosphate  (periplasm)
   Genes: ECs0471 or ECs1851

221. phosphatidylglycerol phosphate phosphatase (periplasm, n-C16:0), EC 3.1.3.27
   H2O + Phosphatidylglycerophosphate (dihexadecanoyl, n-C16:0) → Phosphate + Phosphatidylglycerol (dihexadecanoyl, n-C16:0)  (periplasm)
   Genes: ECs0471 or ECs1851

222. phosphatidylglycerol phosphate phosphatase (periplasm, n-C16:1), EC 3.1.3.27
   Phosphatidylglycerophosphate (dihexadec-9-enoyl, n-C16:1) + H2O → Phosphatidylglycerol (dihexadec-9-enoyl, n-C16:1) + Phosphate  (periplasm)
   Genes: ECs0471 or ECs1851

223. phosphatidylglycerol phosphate phosphatase (periplasm, n-C18:0), EC 3.1.3.27
   H2O + Phosphatidylglycerophosphate (dioctadecanoyl, n-C18:0) → Phosphatidylglycerol (dioctadecanoyl, n-C18:0) + Phosphate  (periplasm)
   Genes: ECs0471 or ECs1851

224. phosphatidylglycerol phosphate phosphatase (periplasm, n-C18:1), EC 3.1.3.27
   H2O + Phosphatidylglycerophosphate (dioctadec-11-enoyl, n-C18:1) → Phosphate + Phosphatidylglycerol (dioctadec-11-enoyl, n-C18:1)  (periplasm)
   Genes: ECs0471 or ECs1851

225. Phospholipase A1 (phosphatidylethanolamine, n-C12:0) (periplasm)
   H2O + phosphatidylethanolamine (didodecanoyl, n-C12:0) → 2-Acyl-sn-glycero-3-phosphoethanolamine (n-C12:0) + H+ + Dodecanoate (n-C12:0)  (periplasm)
   Genes: ECs4751

226. Phospholipase A1 (phosphatidylethanolamine, n-C14:0) (periplasm)
   H2O + phosphatidylethanolamine (ditetradecanoyl, n-C14:0) → tetradecanoate (n-C14:0) + 2-Acyl-sn-glycero-3-phosphoethanolamine (n-C14:0) + H+  (periplasm)
   Genes: ECs4751

227. Phospholipase A1 (phosphatidylethanolamine, n-C14:1) (periplasm)
   phosphatidylethanolamine (ditetradec-7-enoyl, n-C14:1) + H2O → tetradecenoate (n-C14:1) + 2-Acyl-sn-glycero-3-phosphoethanolamine (n-C14:1) + H+  (periplasm)
   Genes: ECs4751

228. Phospholipase A1 (phosphatidylethanolamine, n-C16:0) (periplasm), EC 3.1.1.32
   H2O + phosphatidylethanolamine (dihexadecanoyl, n-C16:0) → Hexadecanoate (n-C16:0) + 2-Acyl-sn-glycero-3-phosphoethanolamine (n-C16:0) + H+  (periplasm)
   Genes: ECs4751

229. Phospholipase A1 (phosphatidylethanolamine, n-C16:1) (periplasm)
   phosphatidylethanolamine (dihexadec-9enoyl, n-C16:1) + H2O → Hexadecenoate (n-C16:1) + H+ + 2-Acyl-sn-glycero-3-phosphoethanolamine (n-C16:1)  (periplasm)
   Genes: ECs4751

230. Phospholipase A1 (phosphatidylethanolamine, n-C18:0) (periplasm), EC 3.1.1.32
   H2O + phosphatidylethanolamine (dioctadecanoyl, n-C18:0) → octadecanoate (n-C18:0) + 2-Acyl-sn-glycero-3-phosphoethanolamine (n-C18:0) + H+  (periplasm)
   Genes: ECs4751

231. Phospholipase A1 (phosphatidylethanolamine, n-C18:1) (periplasm)
   H2O + phosphatidylethanolamine (dioctadec-11-enoyl, n-C18:1) → octadecenoate (n-C18:1) + H+ + 2-Acyl-sn-glycero-3-phosphoethanolamine (n-C18:1)  (periplasm)
   Genes: ECs4751

232. Phospholipase A2 (phosphatidylethanolamine, n-C12:0) (periplasm)
   H2O + phosphatidylethanolamine (didodecanoyl, n-C12:0) → 1-Acyl-sn-glycero-3-phosphoethanolamine (n-C12:0) + Dodecanoate (n-C12:0) + H+  (periplasm)
   Genes: ECs4751

233. Lysophospholipase L1 (2-acylglycerophosphoethanolamine, n-C12:0) (periplasm)
   H2O + 1-Acyl-sn-glycero-3-phosphoethanolamine (n-C12:0) → Dodecanoate (n-C12:0) + sn-Glycero-3-phosphoethanolamine + H+  (periplasm)
   Genes: ECs0558

234. Glycerophosphodiester phosphodiesterase (Glycerophosphoethanolamine), EC 3.1.4.2, 3.1.4.46
   H2O + sn-Glycero-3-phosphoethanolamine → Ethanolamine + Glycerol 3-phosphate + H+  (periplasm)
   Genes: ECs3124

235. Phospholipase A2 (phosphatidylethanolamine, n-C14:0) (periplasm)
   phosphatidylethanolamine (ditetradecanoyl, n-C14:0) + H2O → tetradecanoate (n-C14:0) + H+ + 1-Acyl-sn-glycero-3-phosphoethanolamine (n-C14:0)  (periplasm)
   Genes: ECs4751

236. Lysophospholipase L1 (2-acylglycerophosphoethanolamine, n-C14:0) (periplasm)
   H2O + 1-Acyl-sn-glycero-3-phosphoethanolamine (n-C14:0) → tetradecanoate (n-C14:0) + H+ + sn-Glycero-3-phosphoethanolamine  (periplasm)
   Genes: ECs0558

237. Phospholipase A2 (phosphatidylethanolamine, n-C14:1) (periplasm)
   phosphatidylethanolamine (ditetradec-7-enoyl, n-C14:1) + H2O → tetradecenoate (n-C14:1) + 1-Acyl-sn-glycero-3-phosphoethanolamine (n-C14:1) + H+  (periplasm)
   Genes: ECs4751

238. Lysophospholipase L1 (2-acylglycerophosphoethanolamine, n-C14:1) (periplasm)
   1-Acyl-sn-glycero-3-phosphoethanolamine (n-C14:1) + H2O → tetradecenoate (n-C14:1) + sn-Glycero-3-phosphoethanolamine + H+  (periplasm)
   Genes: ECs0558

239. Phospholipase A2 (phosphatidylethanolamine, n-C16:0) (periplasm)
   H2O + phosphatidylethanolamine (dihexadecanoyl, n-C16:0) → Hexadecanoate (n-C16:0) + H+ + 1-Acyl-sn-glycero-3-phosphoethanolamine (n-C16:0)  (periplasm)
   Genes: ECs4751

240. Lysophospholipase L1 (2-acylglycerophosphoethanolamine, n-C16:0) (periplasm)
   H2O + 1-Acyl-sn-glycero-3-phosphoethanolamine (n-C16:0) → Hexadecanoate (n-C16:0) + sn-Glycero-3-phosphoethanolamine + H+  (periplasm)
   Genes: ECs0558

241. Phospholipase A2 (phosphatidylethanolamine, n-C16:1) (periplasm)
   phosphatidylethanolamine (dihexadec-9enoyl, n-C16:1) + H2O → 1-Acyl-sn-glycero-3-phosphoethanolamine (n-C16:1) + Hexadecenoate (n-C16:1) + H+  (periplasm)
   Genes: ECs4751

242. Lysophospholipase L1 (2-acylglycerophosphoethanolamine, n-C16:1) (periplasm)
   H2O + 1-Acyl-sn-glycero-3-phosphoethanolamine (n-C16:1) → Hexadecenoate (n-C16:1) + sn-Glycero-3-phosphoethanolamine + H+  (periplasm)
   Genes: ECs0558

243. Phospholipase A2 (phosphatidylethanolamine, n-C18:0) (periplasm)
   H2O + phosphatidylethanolamine (dioctadecanoyl, n-C18:0) → 1-Acyl-sn-glycero-3-phosphoethanolamine (n-C18:0) + octadecanoate (n-C18:0) + H+  (periplasm)
   Genes: ECs4751

244. Lysophospholipase L1 (2-acylglycerophosphoethanolamine, n-C18:0) (periplasm)
   1-Acyl-sn-glycero-3-phosphoethanolamine (n-C18:0) + H2O → octadecanoate (n-C18:0) + sn-Glycero-3-phosphoethanolamine + H+  (periplasm)
   Genes: ECs0558

245. Phospholipase A2 (phosphatidylethanolamine, n-C18:1) (periplasm)
   H2O + phosphatidylethanolamine (dioctadec-11-enoyl, n-C18:1) → octadecenoate (n-C18:1) + 1-Acyl-sn-glycero-3-phosphoethanolamine (n-C18:1) + H+  (periplasm)
   Genes: ECs4751

246. Lysophospholipase L1 (2-acylglycerophosphoethanolamine, n-C18:1) (periplasm)
   H2O + 1-Acyl-sn-glycero-3-phosphoethanolamine (n-C18:1) → octadecenoate (n-C18:1) + H+ + sn-Glycero-3-phosphoethanolamine  (periplasm)
   Genes: ECs0558

Subsystem: Glycerophospholipid Metabolism